Pyrimidine catabolism in an organism or community that the file does not name
Subsystem of SRR9221926.asm1 (Gibbons-Lab/2021_microbiome_course_data), a genome-scale metabolic model of an organism or community that the file does not name. It holds 5 reactions and 5 genes.
The model file names no subsystems; reactions are grouped by the subsystem or pathway that their identifiers have in BiGG, VMH, KEGG or MetaCyc, so a group may be only a fragment of its pathway.

1. Dihydropyrimidinase (5,6-dihydrouracil), EC 3.5.2.2
   5,6-dihydrouracil + H2O -> N-Carbamoyl-beta-alanine + H+  (cytosol)
   Genes: k141_623_666 or k141_782_366

2. B-ureidopropionase, EC 3.5.1.6
   N-Carbamoyl-beta-alanine + H2O + 2 H+ -> Beta-Alanine + CO2 + Ammonium  (cytosol)
   Genes: k141_782_94

3. Dihydropyrimidinase (dihydrothymine), EC 3.5.2.2
   5,6-Dihydrothymine + H2O -> 3-Ureidoisobutyrate + H+  (cytosol)
   Genes: k141_623_666 or k141_782_366

4. Dihydrouracil dehydrogenase (NADP), EC 1.3.1.2
   5,6-dihydrouracil + NADP+ <-> H+ + NADPH + Uracil  (cytosol)
   Genes: k141_2395_83 or k141_625_32

5. Dihydrothymin dehydrogenase (NADP), EC 1.3.1.2
   5,6-Dihydrothymine + NADP+ <-> H+ + NADPH + Thymine  (cytosol)
   Genes: k141_2395_83 or k141_625_32